One subsystem of Peptostreptococcaceae_MAG_01__testmultiplegenomes_RAST_fbamodel_SEED_model (TheMEMOLab/SalmonMicrobialGenomeAtlas_SMGA), a genome-scale metabolic model of an organism or community that the file does not name: 5 reactions and 4 genes.
The model file names no subsystems; reactions are grouped by the subsystem or pathway that their identifiers have in BiGG, VMH, KEGG or MetaCyc, so a group may be only a fragment of its pathway.

reaction | equation | compartment | EC | gene rule | PMID
sedoheptulose 7 phosphate D glyceraldehyde 3 phosphate glyceronetransferase | Glyceraldehyde3-phosphate + Sedoheptulose7-phosphate <-> D-fructose-6-phosphate + D-Erythrose4-phosphate | cytosol_0 | 2.2.1.2 | Peptostreptococcaceae_MAG_01__testmultiplegenomes.RAST.CDS.1575 | -
Sedoheptulose 7 phosphate D glyceraldehyde 3 phosphate glycolaldehyde transferase | Glyceraldehyde3-phosphate + Sedoheptulose7-phosphate <-> ribose-5-phosphate + D-Xylulose5-phosphate | cytosol_0 | 2.2.1.1 | Peptostreptococcaceae_MAG_01__testmultiplegenomes.RAST.CDS.1 | -
D ribose 5 phosphate aldose ketose isomerase | ribose-5-phosphate <-> D-Ribulose5-phosphate | cytosol_0 | 5.3.1.6 | Peptostreptococcaceae_MAG_01__testmultiplegenomes.RAST.CDS.596 | -
ATP D ribose 5 phosphate diphosphotransferase | ATP + ribose-5-phosphate <-> AMP + H+ + PRPP | cytosol_0 | 2.7.6.1 | Peptostreptococcaceae_MAG_01__testmultiplegenomes.RAST.CDS.1159 | -
D-Ribulose-5-phosphate 3-epimerase | D-Xylulose5-phosphate -> D-Ribulose5-phosphate | cytosol_0 | 5.1.3.1 | unknown gene | -

Subsystem: Pentose phosphate pathway